A KEGG organism pathway
Organism: Mycobacteroides abscessus subsp. bolletii 50594 (Prokaryotes > Bacteria > Actinomycetota > Mycobacteroides) (part 6 of 8)
Genes are placed on KEGG's reference pathway by orthology. The organism may not use every step.

[Further reactions]
(2S)-2-Nitrobutanedioate <=> Nitrite. (2S)-2-Nitrobutanedioate <=> Fumarate + Nitrite (R12947, EC 4.3.99.5). Catalysed by nitrosuccinate lyase: MASS_0292.
8-Amino-7-(carboxyamino)nonanoate <=> Dethiobiotin. 8-Amino-7-(carboxyamino)nonanoate + ATP <=> Dethiobiotin + ADP + Orthophosphate (R12934, EC 6.3.3.3). Catalysed by dethiobiotin synthetase: bioD.
1D-myo-Inositol 3-phosphate <=> myo-Inositol. 1D-myo-Inositol 3-phosphate + H2O <=> myo-Inositol + Orthophosphate (R01187, EC 3.1.3.25). Catalysed by myo-inositol-1(or 4)-monophosphatase: MASS_2612, MASS_2943.
L-Arginine <=> Agmatine. L-Arginine <=> Agmatine + CO2 (R00566, EC 4.1.1.19). Catalysed by arginine decarboxylase: MASS_2457.
N4-Acetylaminobutanal <=> 4-Acetamidobutanoate. N4-Acetylaminobutanal + NAD+ + H2O <=> 4-Acetamidobutanoate + NADH + H+ (R05050, EC 1.2.1.3). Catalysed by aldehyde dehydrogenase (NAD+): MASS_1216, MASS_4511, MASS_4632, MASS_4814.
gamma-L-Glutamylputrescine <=> gamma-Glutamyl-gamma-aminobutyraldehyde. gamma-L-Glutamylputrescine + H2O + Oxygen <=> gamma-Glutamyl-gamma-aminobutyraldehyde + Ammonia + Hydrogen peroxide (R07415, EC 1.4.3.-). Catalysed by gamma-glutamylputrescine oxidase: MASS_2207.
2-Oxo-2,3-dihydrofuran-5-acetate <=> 3-Oxoadipate. 2-Oxo-2,3-dihydrofuran-5-acetate + H2O <=> 3-Oxoadipate (R02991, EC 3.1.1.24). Catalysed by 3-oxoadipate enol-lactonase: MASS_0344.
1-Acyl-sn-glycerol 3-phosphate <=> Phosphatidate. Phosphatidate + CoA <=> 1-Acyl-sn-glycerol 3-phosphate + Acyl-CoA (R02241, EC 2.3.1.51). Catalysed by 1-acyl-sn-glycerol-3-phosphate acyltransferase: MASS_1973.
1,2-Diacyl-sn-glycerol <=> Triacylglycerol. Triacylglycerol + CoA <=> 1,2-Diacyl-sn-glycerol + Acyl-CoA (R02251, EC 2.3.1.20). Catalysed by wax synthase / diacylglycerol O-acyltransferase: MASS_0475, MASS_1905, MASS_3581, MASS_3978, MASS_4571; diacylglycerol O-acyltransferase / trehalose O-mycolyltransferase / mycolyltransferase Ag85: MASS_0173, MASS_0174, MASS_0175, MASS_1675.
Monodechloroaminopyrrolnitrin <=> Aminopyrrolnitrin. Monodechloroaminopyrrolnitrin + FADH2 + Cl- + Oxygen + H+ <=> Aminopyrrolnitrin + FAD + 2 H2O (R11106, EC 1.14.19.-). Catalysed by tetracycline 7-halogenase / FADH2 O2-dependent halogenase: MASS_2208.
2,5-Dioxopentanoate <=> 2-Oxoglutarate. 2,5-Dioxopentanoate + NADP+ + H2O <=> 2-Oxoglutarate + NADPH + H+ (R00264, EC 1.2.1.3). Catalysed by aldehyde dehydrogenase (NAD+): MASS_1216, MASS_4511, MASS_4632, MASS_4814.
Sedoheptulose 7-phosphate <=> D-glycero-alpha-D-manno-Heptose 7-phosphate (R09769, EC 5.3.1.28). Catalysed by D-sedoheptulose 7-phosphate isomerase: MASS_2452.
1-Acylglycerol <=> Glycerol. 1-Acylglycerol + H2O <=> Glycerol + Fatty acid (R01351, EC 3.1.1.23). Catalysed by acylglycerol lipase: MASS_4578.
alpha-D-Glucose 6-phosphate <=> D-Glucose 1-phosphate. D-Glucose 1-phosphate <=> alpha-D-Glucose 6-phosphate (R00959, EC 5.4.2.2). Catalysed by phosphoglucomutase: MASS_3479.
Benzyl alcohol <=> Benzaldehyde. Benzyl alcohol + NAD+ <=> Benzaldehyde + NADH + H+ (R01763, EC 1.1.1.90). Catalysed by aryl-alcohol dehydrogenase: MASS_4426.
L-Arogenate <=> L-Phenylalanine. L-Arogenate <=> L-Phenylalanine + H2O + CO2 (R00691, EC 4.2.1.51). Catalysed by prephenate dehydratase: MASS_0133.
L-Glutamate 5-semialdehyde <=> L-Glutamate. L-Glutamate 5-semialdehyde + NADP+ + H2O <=> L-Glutamate + NADPH + H+ (R13148, EC 1.2.1.88). Catalysed by 1-pyrroline-5-carboxylate dehydrogenase: MASS_1330.
O-Acetyl-L-serine + Hydrogen sulfide <=> L-Cysteine. O-Acetyl-L-serine + Hydrogen sulfide <=> L-Cysteine + Acetate (R00897, EC 2.5.1.47). Catalysed by cysteine synthase: MASS_0414.
Betaine aldehyde <=> Betaine. Betaine aldehyde + NAD+ + H2O <=> Betaine + NADH + 2 H+ (R02565, EC 1.2.1.8). Catalysed by betaine-aldehyde dehydrogenase: MASS_3266, MASS_4238.
Betaine aldehyde <=> Betaine. Betaine aldehyde + NADP+ + H2O <=> Betaine + NADPH + 2 H+ (R02566, EC 1.2.1.8). Catalysed by betaine-aldehyde dehydrogenase: MASS_3266, MASS_4238.
Nitrite <=> Ammonia. Ammonia + 3 NAD+ + 2 H2O <=> Nitrite + 3 NADH + 3 H+ (R00787, EC 1.7.1.15). Catalysed by nitrite reductase (NADH) large subunit: MASS_3551; nitrite reductase (NADH) small subunit: MASS_3550.
D-Arginine <=> 5-Guanidino-2-oxopentanoate. D-Arginine + Acceptor + H2O <=> 5-Guanidino-2-oxopentanoate + Ammonia + Reduced acceptor (R11018, EC 1.4.99.6). Catalysed by D-arginine dehydrogenase: MASS_4780.
Hexadecanoic acid <=> Palmitoyl-CoA. ATP + Hexadecanoic acid + CoA <=> AMP + Palmitoyl-CoA + Diphosphate (R01280, EC 6.2.1.3). Catalysed by long-chain-fatty-acid---CoA ligase: MASS_1967.
Ubiquinone + NADH + H+ => Ubiquinol + NAD+. Ubiquinone + NADH + H+ + 4 H+ <=> Ubiquinol + NAD+ + 4 H+ (R11945, EC 7.1.1.2). Catalysed by NADH-quinone oxidoreductase subunit A: MASS_2057; NADH-quinone oxidoreductase subunit B: MASS_2058; NADH-quinone oxidoreductase subunit C: MASS_2059; NADH-quinone oxidoreductase subunit D: MASS_2062; NADH-quinone oxidoreductase subunit E: MASS_2063; NADH-quinone oxidoreductase subunit F: MASS_2064; NADH-quinone oxidoreductase subunit G: MASS_2065; NADH-quinone oxidoreductase subunit H: MASS_2066; NADH-quinone oxidoreductase subunit I: MASS_2067; NADH-quinone oxidoreductase subunit J: MASS_2068; NADH-quinone oxidoreductase subunit K: MASS_2069; NADH-quinone oxidoreductase subunit L: MASS_2070; NADH-quinone oxidoreductase subunit M: MASS_2071; NADH-quinone oxidoreductase subunit N: MASS_2072.
D-Ribose 5-phosphate <=> 5-Phospho-alpha-D-ribose 1-diphosphate. ATP + D-Ribose 5-phosphate <=> AMP + 5-Phospho-alpha-D-ribose 1-diphosphate (R01049, EC 2.7.6.1). Catalysed by ribose-phosphate pyrophosphokinase: MASS_1144.
D-Ribose 5-phosphate + D-Glyceraldehyde 3-phosphate + L-Glutamine <=> Pyridoxal phosphate. D-Ribose 5-phosphate + D-Glyceraldehyde 3-phosphate + L-Glutamine <=> Pyridoxal phosphate + L-Glutamate + 3 H2O + Orthophosphate (R10089, EC 4.3.3.6). Catalysed by pyridoxal 5'-phosphate synthase pdxS subunit: MASS_2833; pyridoxal 5'-phosphate synthase pdxT subunit: MASS_2831.
2-Oxoadipate <=> Glutaryl-CoA. 2-Oxoadipate + CoA + NAD+ <=> Glutaryl-CoA + CO2 + NADH + H+ (R01933, EC 1.2.1.-). Catalysed by dihydrolipoyl dehydrogenase: MASS_4126.
2-Heptyl-3-hydroxy-quinolone <=> N-Octanoylanthranilate. 2-Heptyl-3-hydroxy-quinolone + Oxygen <=> N-Octanoylanthranilate + CO (R13727, EC 1.13.11.-). Catalysed by 2-heptyl-3-hydroxy-4(1H)-quinolone dioxygenase: MASS_4709.
Malonyl-[acyl-carrier protein] + Hexadecanoyl-[acp] <=> 3-Oxostearoyl-[acp]. Hexadecanoyl-[acp] + Malonyl-[acyl-carrier protein] <=> 3-Oxostearoyl-[acp] + Acyl-carrier protein + CO2 (R07762, EC 2.3.1.179, 2.3.1.-). Catalysed by 3-oxoacyl-[acyl-carrier-protein] synthase II: MASS_2013, MASS_2015; fatty acid synthase, bacteria type: MASS_1505.
3-Oxostearoyl-[acp] <=> (3R)-3-Hydroxyoctadecanoyl-[acyl-carrier protein]. 3-Oxostearoyl-[acp] + NADPH + H+ <=> (3R)-3-Hydroxyoctadecanoyl-[acyl-carrier protein] + NADP+ (R07763, EC 1.1.1.100, 2.3.1.-). Catalysed by 3-oxoacyl-[acyl-carrier protein] reductase: MASS_0840, MASS_0936, MASS_2017, fabG, MASS_4868; fatty acid synthase, bacteria type: MASS_1505.
(3R)-3-Hydroxyoctadecanoyl-[acyl-carrier protein] <=> (2E)-Octadecenoyl-[acp]. (3R)-3-Hydroxyoctadecanoyl-[acyl-carrier protein] <=> (2E)-Octadecenoyl-[acp] + H2O (R07764, EC 2.3.1.-). Catalysed by fatty acid synthase, bacteria type: MASS_1505.
(2E)-Octadecenoyl-[acp] <=> Octadecanoyl-[acyl-carrier protein]. (2E)-Octadecenoyl-[acp] + NADH + H+ <=> Octadecanoyl-[acyl-carrier protein] + NAD+ (R07765, EC 1.3.1.9, 2.3.1.-). Catalysed by enoyl-[acyl-carrier protein] reductase II: MASS_4013; fatty acid synthase, bacteria type: MASS_1505.
Retinol <=> Retinal. Retinol + NAD+ <=> Retinal + NADH + H+ (R02124, EC 1.1.1.1). Catalysed by S-(hydroxymethyl)glutathione dehydrogenase / alcohol dehydrogenase: MASS_4587; alcohol dehydrogenase, propanol-preferring: MASS_2503.
CoA <=> Acyl-carrier protein. CoA + Apo-[acyl-carrier protein] <=> Adenosine 3',5'-bisphosphate + Acyl-carrier protein (R01625, EC 2.7.8.7). Catalysed by holo-[acyl-carrier protein] synthase: acpS (MASS_1506); enterobactin synthetase component D / holo-[acyl-carrier protein] synthase: MASS_3057.
Acyl-carrier protein <=> Pantetheine 4'-phosphate. Acyl-carrier protein + H2O <=> Pantetheine 4'-phosphate + Apo-[acyl-carrier protein] (R01623, EC 3.1.4.14). Catalysed by [acyl-carrier-protein] phosphodiesterase: MASS_3058.
Pantetheine 4'-phosphate <=> Dephospho-CoA. Dephospho-CoA + H2O <=> Pantetheine 4'-phosphate + AMP (R03036, EC 3.6.1.9). Catalysed by nucleoside triphosphate diphosphatase: MASS_1155.
Hexadecanoyl-[acp] <=> Hexadecenoyl-[acyl-carrier protein]. Hexadecanoyl-[acp] + 2 Reduced ferredoxin + Oxygen + 2 H+ <=> Hexadecenoyl-[acyl-carrier protein] + 2 Oxidized ferredoxin + 2 H2O (R08161, EC 1.14.19.2). Catalysed by acyl-[acyl-carrier protein] desaturase: MASS_0723, MASS_2084, MASS_2476, MASS_3294, MASS_4439; acyl-[acyl-carrier protein] desaturase: MASS_1235.
Hexadecanoyl-[acp] <=> Palmitoyl-CoA. Hexadecanoyl-[acp] + CoA <=> Palmitoyl-CoA + Acyl-carrier protein (R10700, EC 2.3.1.-). Catalysed by fatty acid synthase, bacteria type: MASS_1505.
Acetoacetyl-CoA <=> Acetoacetate. ATP + Acetoacetate + CoA <=> AMP + Diphosphate + Acetoacetyl-CoA (R01357, EC 6.2.1.16). Catalysed by acetoacetyl-CoA synthetase: MASS_4409.
Acetoacetyl-CoA <=> (S)-3-Hydroxybutanoyl-CoA. (S)-3-Hydroxybutanoyl-CoA + NADP+ <=> Acetoacetyl-CoA + NADPH + H+ (R01976, EC 1.1.1.157). Catalysed by 3-hydroxybutyryl-CoA dehydrogenase: MASS_0728, MASS_4104.
(S)-3-Hydroxybutanoyl-CoA <=> (R)-3-Hydroxybutanoyl-CoA (R03276, EC 5.1.2.3). Catalysed by 3-hydroxyacyl-CoA dehydrogenase / enoyl-CoA hydratase / 3-hydroxybutyryl-CoA epimerase: MASS_0862.
(R)-3-Hydroxybutanoyl-CoA <=> Poly-beta-hydroxybutyrate. n (R)-3-Hydroxybutanoyl-CoA <=> Poly-beta-hydroxybutyrate + n CoA (R04254, EC 2.3.1.304). Catalysed by poly[(R)-3-hydroxyalkanoate] polymerase subunit PhaC: MASS_2856.
3-Oxopropanoate <=> beta-Alanine. beta-Alanine + 2-Oxoglutarate <=> 3-Oxopropanoate + L-Glutamate (R00908, EC 2.6.1.19, 2.6.1.55). Catalysed by 4-aminobutyrate aminotransferase: MASS_4454; 4-aminobutyrate aminotransferase / (S)-3-amino-2-methylpropionate transaminase / 5-aminovalerate transaminase: MASS_0834, MASS_4242; taurine---2-oxoglutarate transaminase: MASS_1796.
Propanoyl-CoA <=> Propanoyl phosphate. Propanoyl-CoA + Orthophosphate <=> Propanoyl phosphate + CoA (R00921, EC 2.3.1.8). Catalysed by phosphate acetyltransferase: MASS_4261.
Propanoyl-CoA <=> 2-Methylacetoacetyl-CoA. Propanoyl-CoA + Acetyl-CoA <=> CoA + 2-Methylacetoacetyl-CoA (R00927, EC 2.3.1.16). Catalysed by acetyl-CoA acyltransferase: MASS_0570, MASS_0582, MASS_0372, MASS_0983, MASS_1851, MASS_2887, MASS_3484.
Propanoyl-CoA <=> Enzyme N6-(S-propyldihydrolipoyl)lysine. Propanoyl-CoA + Enzyme N6-(dihydrolipoyl)lysine <=> CoA + Enzyme N6-(S-propyldihydrolipoyl)lysine (R10998, EC 2.3.1.168). Catalysed by 2-oxoisovalerate dehydrogenase E2 component (dihydrolipoyl transacylase): MASS_4917.
2,5-Dichloro-4-oxohex-2-enedioate <=> 2,5-Dichloro-carboxymethylenebut-2-en-4-olide. 2,5-Dichloro-carboxymethylenebut-2-en-4-olide + H2O <=> 2,5-Dichloro-4-oxohex-2-enedioate (R06835, EC 3.1.1.45). Catalysed by carboxymethylenebutenolidase: MASS_3642.
L-Glutamate <=> L-Glutamine. L-Glutamine + H2O <=> L-Glutamate + Ammonia (R00256, EC 3.5.1.2, 6.3.5.5). Catalysed by carbamoyl-phosphate synthase large subunit: MASS_2768; carbamoyl-phosphate synthase small subunit: MASS_2769; phosphoribosylformylglycinamidine synthase subunit PurQ / glutaminase: MASS_0669.
L-Glutamate <=> D-Glutamate (R00260, EC 5.1.1.3). Catalysed by glutamate racemase: MASS_1474.
2-Oxoglutarate <=> L-Glutamate. 2 L-Glutamate + NADP+ <=> L-Glutamine + 2-Oxoglutarate + NADPH + H+ (R00114, EC 1.4.1.13). Catalysed by glutamate synthase (NADPH) large chain: MASS_0093, MASS_2407; glutamate synthase (NADPH) small chain: gltD.
L-Glutamate <=> (S)-1-Pyrroline-5-carboxylate. (S)-1-Pyrroline-5-carboxylate + NAD+ + 2 H2O <=> L-Glutamate + NADH + H+ (R00707, EC 1.2.1.88). Catalysed by 1-pyrroline-5-carboxylate dehydrogenase: MASS_1330.
2-Oxoglutarate <=> L-Glutamate. L-Glutamate + NAD+ + H2O <=> 2-Oxoglutarate + Ammonia + NADH + H+ (R00243, EC 1.4.1.2). Catalysed by glutamate dehydrogenase: MASS_1656.
L-erythro-4-Hydroxyglutamate <=> L-1-Pyrroline-3-hydroxy-5-carboxylate. L-1-Pyrroline-3-hydroxy-5-carboxylate + NAD+ + 2 H2O <=> L-erythro-4-Hydroxyglutamate + NADH + H+ (R04444, EC 1.2.1.88). Catalysed by 1-pyrroline-5-carboxylate dehydrogenase: MASS_1330.
L-erythro-4-Hydroxyglutamate <=> L-1-Pyrroline-3-hydroxy-5-carboxylate. L-1-Pyrroline-3-hydroxy-5-carboxylate + NADP+ + 2 H2O <=> L-erythro-4-Hydroxyglutamate + NADPH + H+ (R04445, EC 1.2.1.88). Catalysed by 1-pyrroline-5-carboxylate dehydrogenase: MASS_1330.
L-erythro-4-Hydroxyglutamate <=> L-4-Hydroxyglutamate semialdehyde. L-erythro-4-Hydroxyglutamate + NADH + H+ <=> L-4-Hydroxyglutamate semialdehyde + NAD+ + H2O (R05051, EC 1.2.1.88). Catalysed by 1-pyrroline-5-carboxylate dehydrogenase: MASS_1330.
Glyoxylate <=> Glycolate. Glycolate + Acceptor <=> Glyoxylate + Reduced acceptor (R00476, EC 1.1.99.14). Catalysed by glycolate dehydrogenase FAD-linked subunit: MASS_1398.
(S)-Lactate <=> Acetate. (S)-Lactate + Oxygen <=> Acetate + CO2 + H2O (R00319, EC 1.13.12.4). Catalysed by lactate 2-monooxygenase: MASS_2049.
Acetate <=> Acetyl adenylate. ATP + Acetate <=> Diphosphate + Acetyl adenylate (R00316, EC 6.2.1.1). Catalysed by acetyl-CoA synthetase: MASS_0433.
Acetyl adenylate <=> Acetyl-CoA. Acetyl adenylate + CoA <=> AMP + Acetyl-CoA (R00236, EC 6.2.1.1). Catalysed by acetyl-CoA synthetase: MASS_0433.
Acetaldehyde <=> Acetate. Acetaldehyde + NAD+ + H2O <=> Acetate + NADH + H+ (R00710, EC 1.2.1.3). Catalysed by aldehyde dehydrogenase (NAD+): MASS_1216, MASS_4511, MASS_4632, MASS_4814.
Acetaldehyde <=> Acetate. Acetaldehyde + NADP+ + H2O <=> Acetate + NADPH + H+ (R00711, EC 1.2.1.-). Catalysed by aldehyde dehydrogenase: MASS_0956, MASS_2732.
(R)-Lactate <=> Methylglyoxal. (R)-Lactate <=> Methylglyoxal + H2O (R09796, EC 4.2.1.130). Catalysed by D-lactate dehydratase / protein deglycase: MASS_1920.
Pyruvate <=> L-Cysteine. L-Cysteine + H2O <=> Hydrogen sulfide + Pyruvate + Ammonia (R00782, EC 4.4.1.1, 4.4.1.28). Catalysed by cystathionine gamma-lyase: MASS_3232; L-cysteine desulfidase: MASS_0414.
L-Cystine <=> Thiocysteine. L-Cystine + H2O <=> Pyruvate + Ammonia + Thiocysteine (R02408, EC 4.4.1.1). Catalysed by cystathionine gamma-lyase: MASS_3232.
D-Alanine <=> D-Alanyl-D-alanine. ATP + 2 D-Alanine <=> ADP + Orthophosphate + D-Alanyl-D-alanine (R01150, EC 6.3.2.4). Catalysed by D-alanine-D-alanine ligase: MASS_3231.
Pyruvate <=> Mercaptopyruvate. Mercaptopyruvate + Thioredoxin <=> Hydrogen sulfide + Pyruvate + Thioredoxin disulfide (R03105, EC 2.8.1.2). Catalysed by thiosulfate/3-mercaptopyruvate sulfurtransferase: MASS_0073, MASS_0709, MASS_3652.
Pyruvate <=> Acetate. Pyruvate + Ubiquinone + H2O <=> Acetate + Ubiquinol + CO2 (R03145, EC 1.2.5.1). Catalysed by pyruvate dehydrogenase (quinone): MASS_0136.
L-Cysteine + [Enzyme]-cysteine <=> [Enzyme]-S-sulfanylcysteine. [Enzyme]-cysteine + L-Cysteine <=> [Enzyme]-S-sulfanylcysteine + L-Alanine (R07460, EC 2.8.1.7). Catalysed by cysteine desulfurase: MASS_3297, MASS_4702.
3-Sulfino-L-alanine <=> Hypotaurine. 3-Sulfino-L-alanine <=> Hypotaurine + CO2 (R02466, EC 4.1.1.15). Catalysed by glutamate decarboxylase: MASS_3752.
Taurine <=> L-Cysteate. L-Cysteate <=> Taurine + CO2 (R01682, EC 4.1.1.15). Catalysed by glutamate decarboxylase: MASS_3752.
Taurine <=> Sulfoacetaldehyde. Taurine + 2-Oxoglutarate <=> Sulfoacetaldehyde + L-Glutamate (R01684, EC 2.6.1.55). Catalysed by taurine---2-oxoglutarate transaminase: MASS_1796.
Phosphoenolpyruvate <=> Pyruvate. Nucleoside triphosphate + Pyruvate <=> NDP + Phosphoenolpyruvate (R02320, EC 2.7.1.40). Catalysed by pyruvate kinase: MASS_2596.
Phosphoenolpyruvate <=> Enolpyruvoyl-2-diphospho-5'-guanosine. Phosphoenolpyruvate + GTP <=> Enolpyruvoyl-2-diphospho-5'-guanosine + Diphosphate (R12646, EC 2.7.7.105). Catalysed by 2-phospho-L-lactate/phosphoenolpyruvate guanylyltransferase: MASS_3234.
Enolpyruvoyl-2-diphospho-5'-guanosine <=> Dehydro coenzyme F420-0. Enolpyruvoyl-2-diphospho-5'-guanosine + 7,8-Didemethyl-8-hydroxy-5-deazariboflavin <=> GMP + Dehydro coenzyme F420-0 (R12648, EC 2.7.8.28). Catalysed by LPPG:FO 2-phospho-L-lactate transferase: MASS_3614.
Dehydro coenzyme F420-0 <=> Coenzyme F420-0. Coenzyme F420-0 + FMN <=> Dehydro coenzyme F420-0 + Reduced FMN (R12720, EC 1.3.8.17). Catalysed by dehydro coenzyme F420 reductase / coenzyme F420-0:L-glutamate ligase / coenzyme F420-1:gamma-L-glutamate ligase: MASS_3615.
Oxaloacetate <=> L-Aspartate. L-Aspartate + H2O + Oxygen <=> Oxaloacetate + Ammonia + Hydrogen peroxide (R00357, EC 1.4.3.16). Catalysed by L-aspartate oxidase: MASS_2620.
2-Oxoglutarate <=> Succinyl-CoA. 2-Oxoglutarate + CoA + NAD+ <=> Succinyl-CoA + CO2 + NADH + H+ (R08549, EC 1.2.1.105). Catalysed by dihydrolipoyl dehydrogenase: MASS_4126; multifunctional 2-oxoglutarate metabolism enzyme: kgd.
D-Glutamate <=> D-Glutamine. D-Glutamine + H2O <=> D-Glutamate + Ammonia (R01579, EC 3.5.1.2). Catalysed by phosphoribosylformylglycinamidine synthase subunit PurQ / glutaminase: MASS_0669.
Lanosterol <=> 4,4-Dimethyl-5alpha-cholesta-8,14,24-trien-3beta-ol. Lanosterol + 6 Reduced ferredoxin + 6 H+ + 3 Oxygen <=> 4,4-Dimethyl-5alpha-cholesta-8,14,24-trien-3beta-ol + Formate + 6 Oxidized ferredoxin + 4 H2O (R12323, EC 1.14.15.36). Catalysed by sterol 14alpha-demethylase: MASS_1212.
2-Methylpropanoyl-CoA <=> 2-Methylprop-2-enoyl-CoA. 2-Methylpropanoyl-CoA + Acceptor <=> 2-Methylprop-2-enoyl-CoA + Reduced acceptor (R02661, EC 1.3.8.5, 1.3.8.7). Catalysed by acyl-CoA dehydrogenase: MASS_0235, MASS_0323, MASS_1065, MASS_1850, MASS_3511, MASS_3517, MASS_3646, MASS_4912; short-chain 2-methylacyl-CoA dehydrogenase: MASS_4565.
2-Methylprop-2-enoyl-CoA <=> (S)-3-Hydroxyisobutyryl-CoA. 2-Methylprop-2-enoyl-CoA + H2O <=> (S)-3-Hydroxyisobutyryl-CoA (R04224, EC 4.2.1.17). Catalysed by enoyl-CoA hydratase: MASS_1183, MASS_2683, MASS_3322; 3-hydroxyacyl-CoA dehydrogenase / enoyl-CoA hydratase / 3-hydroxybutyryl-CoA epimerase: MASS_0862.
(S)-3-Hydroxyisobutyrate <=> (S)-Methylmalonate semialdehyde. (S)-3-Hydroxyisobutyrate + NAD+ <=> (S)-Methylmalonate semialdehyde + NADH + H+ (R05066, EC 1.1.1.31). Catalysed by 3-hydroxyisobutyrate dehydrogenase: MASS_1184, MASS_4513.
(S)-Methylmalonate semialdehyde <=> Propanoyl-CoA. (S)-Methylmalonate semialdehyde + CoA + NAD+ <=> Propanoyl-CoA + CO2 + NADH + H+ (R00935, EC 1.2.1.27). Catalysed by malonate-semialdehyde dehydrogenase (acetylating) / methylmalonate-semialdehyde dehydrogenase: MASS_1187.
(S)-Methylmalonate semialdehyde <=> Methylmalonate. (S)-Methylmalonate semialdehyde + NAD+ + H2O <=> Methylmalonate + NADH + H+ (R03869, EC 1.2.1.3). Catalysed by aldehyde dehydrogenase (NAD+): MASS_1216, MASS_4511, MASS_4632, MASS_4814.
(S)-Methylmalonate semialdehyde <=> L-3-Aminoisobutanoate. L-3-Aminoisobutanoate + 2-Oxoglutarate <=> (S)-Methylmalonate semialdehyde + L-Glutamate (R04188, EC 2.6.1.22). Catalysed by 4-aminobutyrate aminotransferase / (S)-3-amino-2-methylpropionate transaminase / 5-aminovalerate transaminase: MASS_0834, MASS_4242.
2-Methylpropanoyl-CoA <=> [Dihydrolipoyllysine-residue (2-methylpropanoyl)transferase] S-(2-methylpropanoyl)dihydrolipoyllysine. 2-Methylpropanoyl-CoA + Enzyme N6-(dihydrolipoyl)lysine <=> CoA + [Dihydrolipoyllysine-residue (2-methylpropanoyl)transferase] S-(2-methylpropanoyl)dihydrolipoyllysine (R02662, EC 2.3.1.168). Catalysed by 2-oxoisovalerate dehydrogenase E2 component (dihydrolipoyl transacylase): MASS_4917.
2-Phenylacetamide <=> Phenylacetic acid. 2-Phenylacetamide + H2O <=> Phenylacetic acid + Ammonia (R02540, EC 3.5.1.4). Catalysed by amidase: MASS_0693, MASS_1767, MASS_2108, MASS_4671.
L-Phenylalanine <=> 2-Phenylacetamide. L-Phenylalanine + Oxygen <=> 2-Phenylacetamide + CO2 (R00698, EC 1.11.1.21). Catalysed by catalase-peroxidase: MASS_2391.
Mandelonitrile <=> Prunasin. Prunasin + H2O <=> Mandelonitrile + D-Glucose (R02558, EC 3.2.1.21). Catalysed by beta-glucosidase: MASS_3136.
Prunasin <=> Amygdalin. Prunasin + D-Glucose <=> Amygdalin + H2O (R02985, EC 3.2.1.21). Catalysed by beta-glucosidase: MASS_3136.
Quercetin <=> Isoquercitrin. Isoquercitrin + H2O <=> Quercetin + beta-D-Glucose (R13065, EC 3.2.1.21). Catalysed by beta-glucosidase: MASS_3136.
4-Coumaryl alcohol <=> p-Hydroxyphenyl lignin (R04007, EC 1.11.1.21). Catalysed by catalase-peroxidase: MASS_2391.
Coniferyl alcohol <=> Guaiacyl lignin (R02596, EC 1.11.1.21). Catalysed by catalase-peroxidase: MASS_2391.
Sinapyl alcohol <=> Syringyl lignin (R03919, EC 1.11.1.21). Catalysed by catalase-peroxidase: MASS_2391.
Itaconate <=> Itaconyl-CoA. ATP + Itaconate + CoA <=> ADP + Orthophosphate + Itaconyl-CoA (R02404, EC 6.2.1.5). Catalysed by succinyl-CoA synthetase alpha subunit: MASS_1049; succinyl-CoA synthetase beta subunit: sucC.
D-Fructose 6-phosphate <=> D-Fructose 1,6-bisphosphate. Diphosphate + D-Fructose 6-phosphate <=> Orthophosphate + D-Fructose 1,6-bisphosphate (R00764, EC 2.7.1.90). Catalysed by ATP-dependent phosphofructokinase / diphosphate-dependent phosphofructokinase: MASS_3274.
GTP <=> GMP. GTP + H2O <=> GMP + Diphosphate (R00426, EC 3.6.1.9). Catalysed by nucleoside triphosphate diphosphatase: MASS_1155.
GTP <=> Guanosine 3'-diphosphate 5'-triphosphate. ATP + GTP <=> AMP + Guanosine 3'-diphosphate 5'-triphosphate (R00429, EC 2.7.6.5). Catalysed by GTP diphosphokinase / guanosine-3',5'-bis(diphosphate) 3'-diphosphatase: MASS_2817.
Guanosine 3'-diphosphate 5'-triphosphate <=> Guanosine 3',5'-bis(diphosphate). Guanosine 3'-diphosphate 5'-triphosphate + H2O <=> Guanosine 3',5'-bis(diphosphate) + Orthophosphate (R03409, EC 3.6.1.11, 3.6.1.40). Catalysed by exopolyphosphatase / guanosine-5'-triphosphate,3'-diphosphate pyrophosphatase: MASS_1165, MASS_4025.
Guanosine 3',5'-bis(diphosphate) <=> GDP. Guanosine 3',5'-bis(diphosphate) + H2O <=> GDP + Diphosphate (R00336, EC 3.1.7.2). Catalysed by GTP diphosphokinase / guanosine-3',5'-bis(diphosphate) 3'-diphosphatase: MASS_2817.
GDP <=> GTP. GTP + Pyruvate <=> GDP + Phosphoenolpyruvate (R00430, EC 2.7.1.40). Catalysed by pyruvate kinase: MASS_2596.
GTP <=> 3',5'-Cyclic GMP. GTP <=> 3',5'-Cyclic GMP + Diphosphate (R00434, EC 4.6.1.1). Catalysed by adenylate cyclase: MASS_0460, MASS_4549, MASS_4841.
Guanosine <=> Guanine. Guanosine + H2O <=> Guanine + D-Ribose (R01677, EC 3.2.2.1). Catalysed by purine nucleosidase: MASS_3723.
Guanine <=> GMP. GMP + Diphosphate <=> Guanine + 5-Phospho-alpha-D-ribose 1-diphosphate (R01229, EC 2.4.2.8). Catalysed by hypoxanthine phosphoribosyltransferase: MASS_0491.
Xanthosine <=> Xanthine. Xanthosine + H2O <=> Xanthine + D-Ribose (R02143, EC 3.2.2.1). Catalysed by purine nucleosidase: MASS_3723.
Xanthine <=> Xanthosine 5'-phosphate. Xanthosine 5'-phosphate + Diphosphate <=> Xanthine + 5-Phospho-alpha-D-ribose 1-diphosphate (R02142, EC 2.4.2.8). Catalysed by hypoxanthine phosphoribosyltransferase: MASS_0491.
Xanthosine <=> Xanthine. Xanthosine + Orthophosphate <=> Xanthine + alpha-D-Ribose 1-phosphate (R02297, EC 2.4.2.1). Catalysed by purine-nucleoside phosphorylase: MASS_3673.
dGTP <=> dGMP. dGTP + H2O <=> dGMP + Diphosphate (R01855, EC 3.6.1.-). Catalysed by XTP/dITP diphosphohydrolase: MASS_1477.
dGTP <=> Deoxyguanosine. dGTP + H2O <=> Deoxyguanosine + Triphosphate (R01856, EC 3.1.5.1). Catalysed by dGTPase: MASS_1800.
Deoxyguanosine <=> Guanine. Deoxyguanosine + Orthophosphate <=> Guanine + 2-Deoxy-D-ribose 1-phosphate (R01969, EC 2.4.2.1). Catalysed by purine-nucleoside phosphorylase: MASS_3673.
Dihydrofolate <=> Folate. Dihydrofolate + NAD+ <=> Folate + NADH + H+ (R02235, EC 1.5.1.3). Catalysed by dihydrofolate reductase: MASS_3029.
Folate <=> Tetrahydrofolate. Tetrahydrofolate + 2 NAD+ <=> Folate + 2 NADH + 2 H+ (R00937, EC 1.5.1.3). Catalysed by dihydrofolate reductase: MASS_3029.
Tetrahydrofolate <=> 10-Formyltetrahydrofolate. 10-Formyltetrahydrofolate + H2O <=> Formate + Tetrahydrofolate (R00944, EC 3.5.1.10). Catalysed by formyltetrahydrofolate deformylase: purU (MASS_1305).
Folinic acid <=> 5,10-Methenyltetrahydrofolate. ATP + Folinic acid + H+ <=> ADP + Orthophosphate + 5,10-Methenyltetrahydrofolate (R02301, EC 6.3.3.2). Catalysed by 5-formyltetrahydrofolate cyclo-ligase: MASS_1077.
Tetrahydrofolate <=> 10-Formyltetrahydrofolate. L-Methionyl-tRNA + 10-Formyltetrahydrofolate <=> Tetrahydrofolate + N-Formylmethionyl-tRNA (R03940, EC 2.1.2.9). Catalysed by methionyl-tRNA formyltransferase: MASS_2752.
Tetrahydrofolate <=> 5,10-Methenyltetrahydrofolate. 5'-Phosphoribosylglycinamide + 5,10-Methenyltetrahydrofolate + H2O <=> 5'-Phosphoribosyl-N-formylglycinamide + Tetrahydrofolate (R04326, EC 2.1.2.2). Catalysed by phosphoribosylglycinamide formyltransferase 1: purN.
Folate <=> Tetrahydrofolate. Tetrahydrofolate + 2 NADP+ <=> Folate + 2 NADPH + 2 H+ (R00940, EC 1.5.1.3). Catalysed by dihydrofolate reductase: MASS_3029.
Dihydrofolate <=> Folate. Dihydrofolate + NADP+ <=> Folate + NADPH + H+ (R02236, EC 1.5.1.3). Catalysed by dihydrofolate reductase: MASS_3029.
L-Methionine <=> Methanethiol. O-Acetyl-L-homoserine + Methanethiol <=> L-Methionine + Acetate (R00651, EC 2.5.1.49). Catalysed by O-acetylhomoserine (thiol)-lyase: MASS_3700.
Thiosulfate <=> Sulfite. Thiosulfate + Cyanide ion <=> Sulfite + Thiocyanate (R01931, EC 2.8.1.1). Catalysed by thiosulfate/3-mercaptopyruvate sulfurtransferase: MASS_0073, MASS_0709, MASS_3652.
Adenylyl sulfate <=> P1,P4-Bis(5'-adenosyl)tetraphosphate. Adenylyl sulfate + ATP <=> Sulfate + P1,P4-Bis(5'-adenosyl)tetraphosphate (R01618, EC 2.7.7.53). Catalysed by ATP adenylyltransferase: MASS_2838.
AMP <=> Adenosine. ATP + Adenosine <=> ADP + AMP (R00185, EC 2.7.1.20). Catalysed by adenosine kinase: MASS_1947.
Adenosine <=> Adenine. Adenosine + H2O <=> Adenine + D-Ribose (R01245, EC 3.2.2.1). Catalysed by purine nucleosidase: MASS_3723.
Adenosine <=> Adenine. Adenosine + Orthophosphate <=> Adenine + alpha-D-Ribose 1-phosphate (R01561, EC 2.4.2.1). Catalysed by purine-nucleoside phosphorylase: MASS_3673; purine-nucleoside/S-methyl-5'-thioadenosine phosphorylase / adenosine deaminase: MASS_1999.
AMP <=> Adenine. AMP + Diphosphate <=> Adenine + 5-Phospho-alpha-D-ribose 1-diphosphate (R00190, EC 2.4.2.7). Catalysed by adenine phosphoribosyltransferase: MASS_2818.
P1,P4-Bis(5'-adenosyl)tetraphosphate <=> ADP. ADP + ATP <=> Orthophosphate + P1,P4-Bis(5'-adenosyl)tetraphosphate (R00126, EC 2.7.7.53). Catalysed by ATP adenylyltransferase: MASS_2838.
ATP <=> AMP. ATP + H2O <=> AMP + Diphosphate (R00087, EC 3.6.1.9). Catalysed by nucleoside triphosphate diphosphatase: MASS_1155.
ATP <=> 3',5'-Cyclic AMP. ATP <=> 3',5'-Cyclic AMP + Diphosphate (R00089, EC 4.6.1.1). Catalysed by adenylate cyclase: MASS_0460, MASS_4549, MASS_4841.
dATP <=> dADP. dATP + Pyruvate <=> dADP + Phosphoenolpyruvate (R01138, EC 2.7.1.40). Catalysed by pyruvate kinase: MASS_2596.
dADP <=> dAMP. ATP + dAMP <=> ADP + dADP (R01547, EC 2.7.4.3). Catalysed by adenylate kinase: MASS_3794.
Deoxyadenosine <=> Deoxyinosine. Deoxyadenosine + H2O <=> Deoxyinosine + Ammonia (R02556, EC 3.5.4.4). Catalysed by adenosine deaminase: MASS_3683.
Deoxyadenosine <=> Adenine. Deoxyadenosine + Orthophosphate <=> Adenine + 2-Deoxy-D-ribose 1-phosphate (R02557, EC 2.4.2.1). Catalysed by purine-nucleoside phosphorylase: MASS_3673.
Dimethyl sulfone <=> Methanesulfonic acid. Dimethyl sulfone + 2 Reduced FMN + 2 Oxygen <=> Methanesulfonic acid + Formaldehyde + 2 FMN + 2 H2O (R10203, EC 1.14.14.35). Catalysed by dimethylsulfone monooxygenase: MASS_1052.
Methanesulfonic acid <=> Sulfite. Methanesulfonic acid + Reduced FMN + Oxygen <=> FMN + Sulfite + H2O + Formaldehyde (R10206, EC 1.14.14.34, 1.14.14.5). Catalysed by alkanesulfonate monooxygenase: MASS_2149.
Cob(I)yrinate a,c diamide <=> Adenosyl cobyrinate a,c diamide. Cob(I)yrinate a,c diamide + ATP <=> Adenosyl cobyrinate a,c diamide + Triphosphate (R05220, EC 2.5.1.17). Catalysed by cob(I)alamin adenosyltransferase: MASS_1448; cob(I)alamin adenosyltransferase: MASS_3100.
1-(5'-Phosphoribosyl)-5-amino-4-imidazolecarboxamide <=> 5-Amino-4-imidazolecarboxyamide. 1-(5'-Phosphoribosyl)-5-amino-4-imidazolecarboxamide + Diphosphate <=> 5-Amino-4-imidazolecarboxyamide + 5-Phospho-alpha-D-ribose 1-diphosphate (R04378, EC 2.4.2.7). Catalysed by adenine phosphoribosyltransferase: MASS_2818.
Inosine <=> Hypoxanthine. Inosine + H2O <=> Hypoxanthine + D-Ribose (R01770, EC 3.2.2.1). Catalysed by purine nucleosidase: MASS_3723.
Hypoxanthine <=> Deoxyinosine. Deoxyinosine + Orthophosphate <=> Hypoxanthine + 2-Deoxy-D-ribose 1-phosphate (R02748, EC 2.4.2.1). Catalysed by purine-nucleoside phosphorylase: MASS_3673.
IMP <=> Hypoxanthine. IMP + Diphosphate <=> Hypoxanthine + 5-Phospho-alpha-D-ribose 1-diphosphate (R01132, EC 2.4.2.8). Catalysed by hypoxanthine phosphoribosyltransferase: MASS_0491.
IMP <=> GMP. IMP + Ammonia + NADP+ <=> GMP + NADPH + H+ (R01134, EC 1.7.1.7). Catalysed by GMP reductase: MASS_2332.
Dimethylallyl diphosphate <=> tRNA containing 6-isopentenyladenosine. Dimethylallyl diphosphate + tRNA adenine <=> Diphosphate + tRNA containing 6-isopentenyladenosine (R01122, EC 2.5.1.75). Catalysed by tRNA dimethylallyltransferase: MASS_2982.
3-Methyl-2-oxobutanoic acid <=> L-Valine. L-Valine + Pyruvate <=> 3-Methyl-2-oxobutanoic acid + L-Alanine (R01215, EC 2.6.1.66). Catalysed by alanine-synthesizing transaminase: MASS_4336.
3-Methyl-2-oxobutanoic acid <=> [Dihydrolipoyllysine-residue (2-methylpropanoyl)transferase] S-(2-methylpropanoyl)dihydrolipoyllysine. 3-Methyl-2-oxobutanoic acid + Enzyme N6-(lipoyl)lysine <=> [Dihydrolipoyllysine-residue (2-methylpropanoyl)transferase] S-(2-methylpropanoyl)dihydrolipoyllysine + CO2 (R01701, EC 1.2.4.4). Catalysed by 2-oxoisovalerate dehydrogenase E1 component subunit alpha: MASS_4919; 2-oxoisovalerate dehydrogenase E1 component subunit beta: MASS_4918.

The pathway described above: Metabolic pathways - Mycobacteroides abscessus subsp. bolletii 50594
KEGG pathway mabb01100
